KBase model GCF_000017685.1: Methane metabolism
Organism: Leptospira biflexa serovar Patoc strain 'Patoc 1 (Paris)'
3 reactions and 3 genes.
The model file names no subsystems; reactions are grouped by the subsystem or pathway that their identifiers have in BiGG, VMH, KEGG or MetaCyc, so a group may be only a fragment of its pathway.

1. ATP:D-fructose-6-phosphate 1-phosphotransferase (rxn00545_c0), EC 2.7.1.11
   ATP + D-fructose-6-phosphate ⇌ ADP + H+ + D-fructose-1,6-bisphosphate  (cytosol)
   Genes: LEPBI_RS17940
   KEGG R00756

2. D-Fructose-1,6-bisphosphate 1-phosphohydrolase (rxn00549_c0), EC 3.1.3.11
   H2O + D-fructose-1,6-bisphosphate → Phosphate + D-fructose-6-phosphate  (cytosol)
   Genes: LEPBI_RS07700
   KEGG R00762

3. D-fructose-1,6-bisphosphate D-glyceraldehyde-3-phosphate-lyase (glycerone-phosphate-forming) (rxn00786_c0), EC 4.1.2.13
   D-fructose-1,6-bisphosphate ⇌ Glycerone-phosphate + Glyceraldehyde3-phosphate  (cytosol)
   Genes: LEPBI_RS06985
   KEGG R01068